One subsystem of iRH830_blood.smbl (St659/SodalisFBAEvolution), a genome-scale metabolic model of an organism or community that the file does not name: 39 reactions.
The model file names no subsystems; reactions are grouped by the subsystem or pathway that their identifiers have in BiGG, VMH, KEGG or MetaCyc, so a group may be only a fragment of its pathway.

- 2-Acyl-sn-glycero-3-phosphoglycerol (n-C18:1) [periplasm] → 2-Acyl-sn-glycero-3-phosphoglycerol (n-C18:1) [cytosol]. 2-Acyl-sn-glycero-3-phosphoglycerol (n-C18:1) transporter via facilitated diffusion (periplasm), no gene assigned.
- 4-Aminobutanoate [periplasm] + H+ [periplasm] → 4-Aminobutanoate [cytosol] + H+ [cytosol]. 4-aminobutyrate transport in via proton symport (periplasm), no gene assigned. Rhea http://identifiers.org/rhea/28918.
- N-Acetyl-D-glucosamine [periplasm] + Phosphoenolpyruvate [cytosol] → N-Acetyl-D-glucosamine 6-phosphate [cytosol] + Pyruvate [cytosol]. N-Acetyl-D-glucosamine transport via PEP:Pyr PTS  (periplasm), no gene assigned.
- N-Acetyl-D-mannosamine [periplasm] + Phosphoenolpyruvate [cytosol] → N-Acetyl-D-mannosamine 6-phosphate [cytosol] + Pyruvate [cytosol]. N-acetyl-D-mannosamine transport via PTS  (periplasm), no gene assigned.
- L-Arabinose [periplasm] + ATP C10H12N5O13P3 [cytosol] + H2O [cytosol] → ADP C10H12N5O10P2 [cytosol] + L-Arabinose [cytosol] + H+ [cytosol] + Phosphate [cytosol]. L-arabinose transport via ABC system (periplasm) (EC 3.6.3.17), no gene assigned.
- Arbutin C12H16O7 [periplasm] + Phosphoenolpyruvate [cytosol] → Arbutin 6-phosphate [cytosol] + Pyruvate [cytosol]. Arbutin transport via PEP:Pyr PTS (periplasm), no gene assigned. Rhea http://identifiers.org/rhea/34946.
- L-Arginine [cytosol] + H+ [periplasm] → L-Arginine [periplasm] + H+ [cytosol]. L-arginine transport out via proton antiport (cytoplasm to periplasm), no gene assigned.
- Arsenite [cytosol] + ATP C10H12N5O13P3 [cytosol] + H2O [cytosol] → ADP C10H12N5O10P2 [cytosol] + Arsenite [periplasm] + H+ [cytosol] + Phosphate [cytosol]. Arsenite efflux via ATP hydrolysis (periplasm) (EC 3.6.3.16), no gene assigned. Rhea http://identifiers.org/rhea/11351.
- N,N'-diacetylchitobiose [periplasm] + Phosphoenolpyruvate [cytosol] → Diacetylchitobiose-6-phosphate [cytosol] + Pyruvate [cytosol]. Chitobiose transport via PEP:Pyr PTS (periplasm), no gene assigned.
- Cytosine [periplasm] + H+ [periplasm] → Cytosine [cytosol] + H+ [cytosol]. Cytosine transport in via proton symport (periplasm), no gene assigned. Rhea http://identifiers.org/rhea/29938.
- L-Cysteine [cytosol] → L-Cysteine [periplasm]. L-cysteine export via facilitated transport, no gene assigned. Rhea http://identifiers.org/rhea/29658.
- Formate [cytosol] → Formate [periplasm]. Formate transport via diffusion (cytoplasm to periplasm), no gene assigned. Rhea http://identifiers.org/rhea/29682.
- D-Fructose [periplasm] + Phosphoenolpyruvate [cytosol] → D-Fructose 6-phosphate [cytosol] + Pyruvate [cytosol]. Fructose transport via PEP:Pyr PTS (f6p generating) (periplasm), no gene assigned.
- D-Fructose [periplasm] + Phosphoenolpyruvate [cytosol] → D-Fructose 1-phosphate [cytosol] + Pyruvate [cytosol]. D-fructose transport via PEP:Pyr PTS (periplasm), no gene assigned.
- D-Glucosamine [periplasm] + Phosphoenolpyruvate [cytosol] → D-Glucosamine 6-phosphate [cytosol] + Pyruvate [cytosol]. D-glucosamine transport via PEP:Pyr PTS (periplasm), no gene assigned.
- D-Glucose [periplasm] + Phosphoenolpyruvate [cytosol] → D-Glucose 6-phosphate [cytosol] + Pyruvate [cytosol]. D-glucose transport via PEP:Pyr PTS (periplasm), no gene assigned.
- D-Glucose [periplasm] + H+ [periplasm] → D-Glucose [cytosol] + H+ [cytosol]. D-glucose transport in via proton symport (periplasm), no gene assigned.
- (R)-Glycerate [periplasm] + H+ [periplasm] ⇌ (R)-Glycerate [cytosol] + H+ [cytosol]. D-glycerate transport via proton symport, reversible (periplasm), no gene assigned.
- Glycolate C2H3O3 [periplasm] + Sodium [periplasm] → Glycolate C2H3O3 [cytosol] + Sodium [cytosol]. Glycolate transport via sodium symport (periplasm), no gene assigned.
- Glycine [periplasm] + Sodium [periplasm] → Glycine [cytosol] + Sodium [cytosol]. Glycine transport in via sodium symport (periplasm), no gene assigned.
- L-alanine-D-glutamate [periplasm] + H+ [periplasm] → L-alanine-D-glutamate [cytosol] + H+ [cytosol]. L-alanyl-D-glutamate transport in via proton symport (periplasm), no gene assigned. Rhea http://identifiers.org/rhea/35125.
- L-alanine-L-glutamate [periplasm] + H+ [periplasm] → L-alanine-L-glutamate [cytosol] + H+ [cytosol]. L-alanyl-L-glutamate transport in via proton symport (periplasm), no gene assigned. Rhea http://identifiers.org/rhea/35134.
- Maltose C12H22O11 [periplasm] + Phosphoenolpyruvate [cytosol] → Maltose 6'-phosphate [cytosol] + Pyruvate [cytosol]. Maltose transport via PEP:Pyr PTS (periplasm), no gene assigned.
- D-Mannose [periplasm] + Phosphoenolpyruvate [cytosol] → D-Mannose 6-phosphate [cytosol] + Pyruvate [cytosol]. D-mannose transport via PEP:Pyr PTS (periplasm), no gene assigned.
- Methanol [periplasm] ⇌ Methanol [cytosol]. Methanol reversible transport via diffusion (periplasm), no gene assigned. Rhea http://identifiers.org/rhea/34872.
- D-Mannitol [periplasm] + Phosphoenolpyruvate [cytosol] → D-Mannitol 1-phosphate [cytosol] + Pyruvate [cytosol]. Mannitol transport via PEP:Pyr PTS (periplasm), no gene assigned.
- H+ [periplasm] + Manganese [periplasm] → H+ [cytosol] + Manganese [cytosol]. Manganese (Mn+2) transport in via proton symport (periplasm), no gene assigned. Rhea http://identifiers.org/rhea/29007.
- ATP C10H12N5O13P3 [cytosol] + H2O [cytosol] + Phosphatidylglycerophosphate (dioctadec-11-enoyl, n-C18:1) [cytosol] → ADP C10H12N5O10P2 [cytosol] + H+ [cytosol] + Phosphatidylglycerophosphate (dioctadec-11-enoyl, n-C18:1) [periplasm] + Phosphate [cytosol]. Phosphatidylglycerophosphate transport via ABC system (n-C18:1, periplasm), no gene assigned.
- ATP C10H12N5O13P3 [cytosol] + H2O [cytosol] + Protoheme C34H30FeN4O4 [cytosol] → ADP C10H12N5O10P2 [cytosol] + H+ [cytosol] + Protoheme C34H30FeN4O4 [periplasm] + Phosphate [cytosol]. Protoheme transport via ABC system (periplasm) (EC 3.6.3.41), no gene assigned. Rhea http://identifiers.org/rhea/19262.
- Sodium [periplasm] + (R)-Pantothenate [periplasm] → Sodium [cytosol] + (R)-Pantothenate [cytosol]. Pantothenate sodium symporter (periplasm), no gene assigned. Rhea http://identifiers.org/rhea/29929.
- H+ [periplasm] + Putrescine [periplasm] → H+ [cytosol] + Putrescine [cytosol]. Putrescine transport in via proton symport, no gene assigned. Rhea http://identifiers.org/rhea/28893.
- H+ [periplasm] + L-Rhamnose [periplasm] → H+ [cytosol] + L-Rhamnose [cytosol]. L-rhamnose transport via proton symport (periplasm), no gene assigned. Rhea http://identifiers.org/rhea/29949.
- ATP C10H12N5O13P3 [cytosol] + H2O [cytosol] + Thiamin [periplasm] → ADP C10H12N5O10P2 [cytosol] + H+ [cytosol] + Phosphate [cytosol] + Thiamin [cytosol]. Thiamine transport via ABC system (periplasm), no gene assigned. Rhea http://identifiers.org/rhea/29813.
- H+ [periplasm] + L-Threonine [cytosol] → H+ [cytosol] + L-Threonine [periplasm]. L-threonine efflux transport via proton antiport (periplasm), no gene assigned. Rhea http://identifiers.org/rhea/28996.
- Urea CH4N2O [periplasm] ⇌ Urea CH4N2O [cytosol]. Urea transport via facilitate diffusion (periplasm), no gene assigned. Rhea http://identifiers.org/rhea/32799.
- H+ [periplasm] + Uridine [periplasm] → H+ [cytosol] + Uridine [cytosol]. Uridine transport in via proton symport (periplasm), no gene assigned. Rhea http://identifiers.org/rhea/29953.
- H+ [periplasm] + Xanthine [periplasm] → H+ [cytosol] + Xanthine [cytosol]. Xanthine transport in via proton symport (periplasm), no gene assigned. Rhea http://identifiers.org/rhea/29665.
- H+ [periplasm] + L-Lysine [periplasm] → H+ [cytosol] + L-Lysine [cytosol]. L-lysine transport in via proton symport (periplasm), no gene assigned. Rhea http://identifiers.org/rhea/28912.
- H+ [periplasm] + L-Lysine [cytosol] → H+ [cytosol] + L-Lysine [periplasm]. L-lysine transport out via proton antiport (cytoplasm to periplasm), no gene assigned.

Subsystem: Transport, Inner Membrane